PWY3O-1743 in an organism or community that the file does not name
Subsystem of GCA_900200035.1 (dienerlab/2026_strain_course), a genome-scale metabolic model of an organism or community that the file does not name. It holds 3 reactions and 3 genes.

1. ATP:D-mannose 6-phosphotransferase, EC 2.7.1.1, 2.7.1.2
   ATP + D-Mannose → H+ + ADP + D-mannose-6-phosphate  (cytosol)
   Genes: FZTC01000022_1_268

2. D-mannose-6-phosphate aldose-ketose-isomerase, EC 5.3.1.8
   D-mannose-6-phosphate ⇌ D-fructose-6-phosphate  (cytosol)
   Genes: FZTC01000019_1_602 or FZTC01000021_1_70

3. D-mannose-6-phosphate aldose-ketose-isomerase, EC 5.3.1.8
   D-mannose-6-phosphate ⇌ 6-O-phosphonato-beta-D-fructofuranose  (cytosol)
   Genes: FZTC01000019_1_602 or FZTC01000021_1_70

Genes: FZTC01000019_1_602, FZTC01000021_1_70, FZTC01000022_1_268